One subsystem of acetateanerobicNO3 (SBRG/MetPath), a genome-scale metabolic model of Escherichia coli str. K-12 substr. MG1655: 12 reactions and 15 genes.

- D-Glucose 6-phosphate + NADP+ <=> 6-phospho-D-glucono-1,5-lactone + H+ + NADPH in the cytosol. Glucose 6-phosphate dehydrogenase (EC 1.1.1.363, 1.1.1.49), encoded by zwf.
- 6-phospho-D-glucono-1,5-lactone + H2O => 6-Phospho-D-gluconate + H+ in the cytosol. 6-phosphogluconolactonase (EC 3.1.1.31), encoded by pgl.
- 6-Phospho-D-gluconate => 2-Dehydro-3-deoxy-D-gluconate 6-phosphate + H2O in the cytosol. 6-phosphogluconate dehydratase (EC 4.2.1.12), encoded by edd.
- 2-Dehydro-3-deoxy-D-gluconate 6-phosphate => Glyceraldehyde 3-phosphate + Pyruvate in the cytosol. 2-dehydro-3-deoxy-phosphogluconate aldolase (EC 4.1.2.14, 4.1.2.55), encoded by eda.
- Glyceraldehyde 3-phosphate + Sedoheptulose 7-phosphate <=> D-Erythrose 4-phosphate + D-Fructose 6-phosphate in the cytosol. Transaldolase (EC 2.2.1.2), encoded by talA or talB.
- Sedoheptulose 1,7-bisphosphate <=> Dihydroxyacetone phosphate + D-Erythrose 4-phosphate in the cytosol. Sedoheptulose 1,7-bisphosphate D-glyceraldehyde-3-phosphate-lyase (EC 4.1.2, 4.1.2.13), encoded by fbaA.
- D-Erythrose 4-phosphate + D-Xylulose 5-phosphate <=> D-Fructose 6-phosphate + Glyceraldehyde 3-phosphate in the cytosol. Transketolase (EC 2.2.1.1), encoded by tktA or tktB.
- Alpha-D-Ribose 5-phosphate + D-Xylulose 5-phosphate <=> Glyceraldehyde 3-phosphate + Sedoheptulose 7-phosphate in the cytosol. Transketolase (EC 2.2.1.1), encoded by tktA or tktB.
- ATP + Sedoheptulose 7-phosphate => ADP + H+ + Sedoheptulose 1,7-bisphosphate in the cytosol. Phosphofructokinase (s7p) (EC 2.7.1, 2.7.1.11), encoded by pfkA.
- 6-Phospho-D-gluconate + NADP+ => CO2 + NADPH + D-Ribulose 5-phosphate in the cytosol. Phosphogluconate dehydrogenase (EC 1.1.1.351, 1.1.1.44), encoded by gnd.
- D-Ribulose 5-phosphate <=> D-Xylulose 5-phosphate in the cytosol. Ribulose 5-phosphate 3-epimerase (EC 5.1.3.1), encoded by sgcE or rpe.
- Alpha-D-Ribose 5-phosphate <=> D-Ribulose 5-phosphate in the cytosol. Ribose-5-phosphate isomerase (EC 5.3.1.6), encoded by rpiA or rpiB.

Subsystem: Pentose Phosphate Pathway